Sulfur Metabolism (Propanesulfonate) (SMP0422206)

Organism: Bacteroides pyogenes DSM 20611 = JCM 6294
Category: Metabolite Pathway / Metabolic
Propagated by homology from SMP0000941

Summary
The sulfur metabolism pathway starts in three possible ways. The first is the uptake of sulfate through an active transport reaction via a sulfate transport system containing an ATP-binding protein which hydrolyses ATP. Sulfate is converted by the sulfate adenylyltransferase enzymatic complex to adenosine phosphosulfate through the addition of adenine from a molecule of ATP, along with one phosphate group. Adenosine phosphosulfate is further converted to phoaphoadenosine phosphosulfate through an ATP hydrolysis and dehydrogenation reaction by the adenylyl-sulfate kinase. Phoaphoadenosine phosphosulfate is finally dehydrogenated and converted to sulfite by phosphoadenosine phosphosulfate reductase. This reaction requires magnesium, and adenosine 3',5'-diphosphate is the bi-product. A thioredoxin is also oxidized. Sulfite can also be produced from the dehydrogenation of cyanide along with the conversion of thiosulfate to thiocyanate by the thiosulfate sulfurtransferase enzymatic complex. Sulfite next undergoes a series of reactions that lead to the production of pyruvic acid, which is a precursor for pathways such as gluconeogenesis. The first reaction in this series is the conversion of sulfite to hydrogen sulfide through hygrogenation and the deoxygenation of sulfite to form a water molecule. The reaction is catalyzed by the sulfite reductase [NADPH] flavoprotein alpha and beta components. Siroheme, 4Fe-4S, flavin mononucleotide, and FAD function as cofactors or prosthetic groups. Hydrogen sulfide next undergoes dehydrogenation in a reversible reaction to form L-Cysteine and acetic acid, via the cysteine synthase complex and the coenzyme pyridoxal 5'-phosphate. L-Cysteine is dehydrogenated and converted to 2-aminoacrylic acid (a bronsted acid) and hydrogen sulfide(which may be reused) by a larger enzymatic complex composed of cysteine synthase A/B, protein malY, cystathionine-β-lyase, and tryptophanase, along with the coenzyme pyridoxal 5'-phosphate. 2-aminoacrylic acid isomerizes to 2-iminopropanoate, which along with a water molecule and a hydrogen ion is lastly converted to pyruvic acid and ammonium in a spontaneous fashion. The second possible initial starting point for sulfur metabolism is the import of taurine(an alternate sulfur source) into the cytoplasm via the taurine ABC transporter complex. Taurine, oxoglutaric acid, and oxygen are converted to sulfite by the alpha-ketoglutarate-dependent taurine dioxygenase. Carbon dioxide, succinic acid, and aminoacetaldehyde are bi-products of this reaction. Sulfite next enters pyruvic acid synthesis as already described. The third variant of sulfur metabolism starts with the import of an alkyl sulfate, in this case 1-butanesulfonate, into the cytoplasm via an aliphatic sulfonate ABC transporter complex which hydrolyses ATP. 1-butanesulfonate is dehydrogenated and along with oxygen is converted to sulfite and betaine aldehyde by the FMNH2-dependent alkanesulfonate monooxygenase enzyme. Water and flavin mononucleotide(which is used in a subsequent reaction as a prosthetic group) are also produced. Sulfite is next converted to pyruvic acid by the process already described.